One subsystem of blankName (emilpaulitz/PCM), a genome-scale metabolic model of Synechocystis sp. PCC 6803: 13 reactions and 12 genes.

- N6-(L-1,3-Dicarboxypropyl)-L-lysine + H2O + NAD+ <=> 2-Oxoglutarate + H+ + L-Lysine + NADH in the cytosol. saccharopine dehydrogenase (NAD) (EC 1.5.1.7), encoded by slr0049.
- LL-2,6-Diaminoheptanedioate + 2-Oxoglutarate => L-Glutamate + H2O + H+ + 2,3,4,5-Tetrahydrodipicolinate in the cytosol. LL-diaminopimelate aminotransferase (EC 2.6.1.83), encoded by sll0480.
- 2-Oxoglutarate + N-Succinyl-LL-2,6-diaminoheptanedioate <=> L-Glutamate + N-Succinyl-2-L-amino-6-oxoheptanedioate in the cytosol. succinyldiaminopimelate transaminase (EC 2.6.1.17), encoded by sll0006 or sll0938.
- H2O + Succinyl-CoA + 2,3,4,5-Tetrahydrodipicolinate => CoA + N-Succinyl-2-L-amino-6-oxoheptanedioate in the cytosol. tetrahydrodipicolinate succinylase (EC 2.3.1.117), no gene assigned.
- H+ + L-Lysine => Cadaverine + CO2 in the cytosol. lysine decarboxylase (EC 4.1.1.18), encoded by sll1683.
- ATP + L-Lysine + tRNA(Lys) => AMP + L-Lysyl-tRNA + Diphosphate in the cytosol. Lysyl-tRNA synthetase (EC 6.1.1.6), encoded by slr1550.
- L-Homoserine + NAD+ <=> L-Aspartate 4-semialdehyde + H+ + NADH in the cytosol. homoserine dehydrogenase (NADH) (EC 1.1.1.3), encoded by sll0455.
- L-Aspartate 4-semialdehyde + Pyruvate => L-2,3-Dihydrodipicolinate + 2 H2O + H+ in the cytosol. dihydrodipicolinate synthase (EC 4.2.1.52), encoded by slr0550.
- L-2,3-Dihydrodipicolinate + H+ + NADPH => NADP+ + 2,3,4,5-Tetrahydrodipicolinate in the cytosol. dihydrodipicolinate reductase (NADPH) (EC 1.3.1.26), encoded by sll1058.
- Carbamoyl phosphate + (S)-2,5-Diaminopentanoate <=> L-Citrulline + H+ + Orthophosphate in the cytosol. ornithine carbamoyltransferase (EC 2.1.3.3), encoded by sll0902.
- H2O + N-Succinyl-LL-2,6-diaminoheptanedioate => LL-2,6-Diaminoheptanedioate + Succinate in the cytosol. succinyl-diaminopimelate desuccinylase (EC 3.5.1.18), no gene assigned.
- LL-2,6-Diaminoheptanedioate <=> meso-2,6-Diaminoheptanedioate in the cytosol. diaminopimelate epimerase (EC 5.1.1.7), encoded by slr1665.
- meso-2,6-Diaminoheptanedioate + H+ => CO2 + L-Lysine in the cytosol. diaminopimelate decarboxylase (EC 4.1.1.20), encoded by sll0504.

Subsystem: Lysine metabolism